# Biosynthesis of secondary metabolites - Notothenia coriiceps (black rockcod) (part 2 of 2)
KEGG pathway ncc01110
Organism: Notothenia coriiceps (black rockcod) (Eukaryotes > Animals > Fishes > other Teleostei)
The steps and any description are KEGG's general ones. This genome's genes are matched to them by orthology.

[Further reactions]
  ATP + 1-Acylglycerol <=> ADP + 1-Acyl-sn-glycerol 3-phosphate (R02757, EC 2.7.1.94). Catalysed by acylglycerol kinase: agk (104947490).
  Links 1-Acylglycerol and Glycerol. 1-Acylglycerol + H2O <=> Glycerol + Fatty acid (R01351, EC 3.1.1.23). Catalysed by acylglycerol lipase: mgll (104941314); abhydrolase domain-containing protein 16A: 104953484, 104953957.
  Links Glycerol and D-Glyceraldehyde. Glycerol + NAD+ <=> D-Glyceraldehyde + NADH + H+ (R01036, EC 1.1.1.21). Catalysed by aldehyde reductase: 104960079.
  Links D-Glyceraldehyde and D-Glycerate. D-Glyceraldehyde + NAD+ + H2O <=> D-Glycerate + NADH + H+ (R01752, EC 1.2.1.3). Catalysed by aldehyde dehydrogenase (NAD+): 104944191, 104957501, 104957502, aldh3a2b, 104960140; aldehyde dehydrogenase family 9 member A1: 104949684, aldh9a1; aldehyde dehydrogenase family 7 member A1: aldh7a1.
  Links Glycerol and Triacylglycerol. Glycerol + Fatty acid <=> Triacylglycerol (R01350, EC 3.1.1.34). Catalysed by lipoprotein lipase: lpla (104943575), lpl2a (104948086).
  Links Triacylglycerol and 1,2-Diacyl-sn-glycerol. Triacylglycerol + H2O <=> 1,2-Diacyl-sn-glycerol + Fatty acid (R02250, EC 3.1.1.3). Catalysed by bile salt-stimulated lipase: 104958126; patatin-like phospholipase domain-containing protein 3: pnpla3 (104964946); hepatic triacylglycerol lipase: lipca (104960056); endothelial lipase: lipg (104942054).
  1,2-Diacyl-sn-glycerol <=> Phosphatidate. Phosphatidate + H2O <=> 1,2-Diacyl-sn-glycerol + Orthophosphate (R02239, EC 3.1.3.4). Catalysed by phospholipid phosphatase: 104945627, 104961489, plpp2a (104967395); phosphatidate phosphatase LPIN: 104949544, lpin2 (104949659), 104959225, 104959439, 104962930; diacylglycerol diphosphate phosphatase / phosphatidate phosphatase: plpp5 (104951616).
  Phosphatidylserine <=> Phosphatidylethanolamine. Phosphatidylserine <=> Phosphatidylethanolamine + CO2 (R02055, EC 4.1.1.65). Catalysed by phosphatidylserine decarboxylase: pisd (104959030).
  Phosphatidylethanolamine <=> Phosphatidate. Phosphatidylethanolamine + H2O <=> Ethanolamine + Phosphatidate (R02051, EC 3.1.4.4). Catalysed by phospholipase D1/2: 104942354, 104942356, pld1 (104960175); phospholipase D3/4: pld7 (104945004), pld4 (104949714), 104956292.
  Phosphatidylcholine <=> Phosphatidate. Phosphatidylcholine + H2O <=> Phosphatidate + Choline (R01310, EC 3.1.4.4). Catalysed by phospholipase D1/2: 104942354, 104942356, pld1; phospholipase D3/4: pld7, pld4, 104956292.
  Phosphatidate <=> 1-Acyl-sn-glycerol 3-phosphate. Phosphatidate + CoA <=> 1-Acyl-sn-glycerol 3-phosphate + Acyl-CoA (R02241, EC 2.3.1.51). Catalysed by lysocardiolipin and lysophospholipid acyltransferase: lclat1 (104964388); lysophospholipid acyltransferase 1/2: mboat1 (104941104), mboat2a (104953631); lysophosphatidic acid acyltransferase / lysophosphatidylinositol acyltransferase: agpat4 (104953036), agpat3 (104955724); lysophosphatidiate acyltransferase: agpat5 (104948428).
  1,2-Diacyl-sn-glycerol <=> Phosphatidate. ATP + 1,2-Diacyl-sn-glycerol <=> ADP + Phosphatidate (R02240, EC 2.7.1.107). Catalysed by diacylglycerol kinase (ATP): dgke (104943127), dgkab (104954754), dgkb (104960390), 104965273.
  Links Triacylglycerol and 1,2-Diacyl-sn-glycerol. Triacylglycerol + CoA <=> 1,2-Diacyl-sn-glycerol + Acyl-CoA (R02251, EC 2.3.1.20). Catalysed by diacylglycerol O-acyltransferase 1: 104952233, dgat1a (104959283); diacylglycerol O-acyltransferase 2: dgat2 (104942132).
  Phosphatidylcholine <=> (9Z,12Z,15Z)-Octadecatrienoic acid. Phosphatidylcholine + H2O <=> 1-Acyl-sn-glycero-3-phosphocholine + (9Z,12Z,15Z)-Octadecatrienoic acid (R07859, EC 3.1.1.4). Catalysed by secretory phospholipase A2: 104953273, proca1 (104967579); phospholipase B1, membrane-associated: 104958255, plb1 (104964387); cytosolic phospholipase A2: pla2g4a (104955131).
  Phosphatidylethanolamine <=> 1,2-Diacyl-sn-glycerol. Phosphatidylethanolamine + H2O <=> 1,2-Diacyl-sn-glycerol + Ethanolamine phosphate (R02052, EC 3.1.4.62). Catalysed by sphingomyelin synthase / ceramide phosphoethanolamine synthase / phosphatidylethanolamine phospholipase C: sgms2a (104953568), sgms1 (104961480); ceramide phosphoethanolamine synthase / phosphatidylethanolamine phospholipase C: samd8 (104943449), 104948432.
  Phosphatidylethanolamine <=> 1,2-Diacyl-sn-glycerol. CDP-ethanolamine + 1,2-Diacyl-sn-glycerol <=> CMP + Phosphatidylethanolamine (R02057, EC 2.7.8.1). Catalysed by ethanolaminephosphotransferase: selenoi (104955041); choline/ethanolamine phosphotransferase: cept1b (104961372).
  ADP <=> ATP. ATP + NDP <=> ADP + Nucleoside triphosphate (R00331, EC 2.7.4.6). Catalysed by nucleoside-diphosphate kinase: nme4 (104945280), 104959683, 104963299, nme6 (104964444); adenylate/nucleoside-diphosphate kinase: ak9 (104946990).
  L-Ornithine <=> L-Glutamate 5-semialdehyde. L-Ornithine + 2-Oxoglutarate <=> L-Glutamate 5-semialdehyde + L-Glutamate (R00667, EC 2.6.1.13). Catalysed by ornithine--oxo-acid transaminase: oat (104942011).
  L-Ornithine <=> Putrescine. L-Ornithine <=> Putrescine + CO2 (R00670, EC 4.1.1.17). Catalysed by ornithine decarboxylase: odc1 (104957076).
  N-Methylputrescine <=> 1-Methylpyrrolinium. N-Methylputrescine + Oxygen + H+ <=> 1-Methylpyrrolinium + Hydrogen peroxide + Ammonia (R04027, EC 1.4.3.21). Catalysed by primary-amine oxidase: aoc2.
  S-Adenosylmethioninamine + Putrescine <=> Spermidine. S-Adenosylmethioninamine + Putrescine <=> 5'-Methylthioadenosine + Spermidine (R01920, EC 2.5.1.16). Catalysed by spermidine synthase: srm (104954124).
  sn-Glycerol 3-phosphate <=> Glycerone phosphate. sn-Glycerol 3-phosphate + NAD+ <=> Glycerone phosphate + NADH + H+ (R00842, EC 1.1.1.8). Catalysed by glycerol-3-phosphate dehydrogenase (NAD+): 104952763, gpd1 (104967388).
  sn-Glycerol 3-phosphate <=> Glycerone phosphate. sn-Glycerol 3-phosphate + FAD <=> Glycerone phosphate + FADH2 (R00848, EC 1.1.5.3). Catalysed by glycerol-3-phosphate dehydrogenase: gpd2 (104964156).
  sn-Glycerol 3-phosphate <=> 1-Acyl-sn-glycerol 3-phosphate. sn-Glycerol 3-phosphate + Acyl-CoA <=> 1-Acyl-sn-glycerol 3-phosphate + CoA (R00851, EC 2.3.1.15). Catalysed by glycerol-3-phosphate O-acyltransferase 1/2: 104963151, gpam (104967599); glycerol-3-phosphate O-acyltransferase 3/4: agpat6 (104941662), 104946304, 104956150, agpat9l (104956793).
  D-Ribulose 5-phosphate <=> D-Xylulose 5-phosphate (R01529, EC 5.1.3.1). Catalysed by ribulose-phosphate 3-epimerase: rpe (104967652).
  4-Hydroxy-3-polyprenylbenzoate <=> 3,4-Dihydroxy-5-polyprenylbenzoate. 4-Hydroxy-3-polyprenylbenzoate + 2 Reduced [2Fe-2S] ferredoxin + Oxygen + 2 H+ <=> 3,4-Dihydroxy-5-polyprenylbenzoate + 2 Oxidized [2Fe-2S] ferredoxin + H2O (R08770, EC 1.14.15.45). Catalysed by 4-hydroxy-3-polyprenylbenzoate 5-hydroxylase / 2-methoxy-6-polyprenylphenol 4-hydroxylase: coq6 (104960922).
  3,4-Dihydroxy-5-polyprenylbenzoate <=> 3-Methoxy-4-hydroxy-5-polyprenylbenzoate. 3,4-Dihydroxy-5-polyprenylbenzoate + S-Adenosyl-L-methionine <=> 3-Methoxy-4-hydroxy-5-polyprenylbenzoate + S-Adenosyl-L-homocysteine (R08771, EC 2.1.1.114). Catalysed by polyprenyldihydroxybenzoate methyltransferase / 3-demethylubiquinol 3-O-methyltransferase: coq3 (104953824).
  3-Methoxy-4-hydroxy-5-polyprenylbenzoate <=> 2-Polyprenyl-6-methoxyphenol. 3-Methoxy-4-hydroxy-5-polyprenylbenzoate <=> 2-Polyprenyl-6-methoxyphenol + CO2 (R08772, EC 4.1.1.130). Catalysed by 4-hydroxy-3-methoxy-5-polyprenylbenzoate decarboxylase: coq4 (104953537).
  2-Polyprenyl-6-methoxyphenol <=> 2-Polyprenyl-6-methoxy-1,4-benzoquinone. 2-Polyprenyl-6-methoxyphenol + Oxygen <=> 2-Polyprenyl-6-methoxy-1,4-benzoquinone + H2O (R08773, EC 1.14.13.-). Catalysed by 4-hydroxy-3-polyprenylbenzoate 5-hydroxylase / 2-methoxy-6-polyprenylphenol 4-hydroxylase: coq6.
  2-Polyprenyl-6-methoxy-1,4-benzoquinone <=> 2-Polyprenyl-3-methyl-6-methoxy-1,4-benzoquinone. 2-Polyprenyl-6-methoxy-1,4-benzoquinone + S-Adenosyl-L-methionine <=> 2-Polyprenyl-3-methyl-6-methoxy-1,4-benzoquinone + S-Adenosyl-L-homocysteine (R08774). Catalysed by 2-methoxy-6-polyprenyl-1,4-benzoquinol methylase: coq5.
  2-Polyprenyl-3-methyl-6-methoxy-1,4-benzoquinone <=> 2-Polyprenyl-3-methyl-5-hydroxy-6-methoxy-1,4-benzoquinone. 2-Polyprenyl-3-methyl-6-methoxy-1,4-benzoquinone + Reduced acceptor + Oxygen <=> 2-Polyprenyl-3-methyl-5-hydroxy-6-methoxy-1,4-benzoquinone + Acceptor + H2O (R08775, EC 1.14.13.-). Catalysed by 3-demethoxyubiquinol 3-hydroxylase: coq7.
  2-Polyprenyl-3-methyl-5-hydroxy-6-methoxy-1,4-benzoquinone <=> Ubiquinone. 2-Polyprenyl-3-methyl-5-hydroxy-6-methoxy-1,4-benzoquinone + S-Adenosyl-L-methionine <=> Ubiquinone + S-Adenosyl-L-homocysteine (R08781, EC 2.1.1.64). Catalysed by polyprenyldihydroxybenzoate methyltransferase / 3-demethylubiquinol 3-O-methyltransferase: coq3.
  2-Polyprenyl-3-methyl-6-methoxy-1,4-benzoquinone <=> 2-Polyprenyl-3-methyl-5-hydroxy-6-methoxy-1,4-benzoquinone. 2-Polyprenyl-3-methyl-6-methoxy-1,4-benzoquinone + NADH + Oxygen <=> 2-Polyprenyl-3-methyl-5-hydroxy-6-methoxy-1,4-benzoquinone + NAD+ + H2O (R13408, EC 1.14.13.253). Catalysed by 3-demethoxyubiquinone 3-hydroxylase (NADH): coq7.
  D-Fructose 6-phosphate <=> D-Fructose 1,6-bisphosphate. ATP + D-Fructose 6-phosphate <=> ADP + D-Fructose 1,6-bisphosphate (R00756, EC 2.7.1.11). Catalysed by 6-phosphofructokinase 1: pfkla (104946251), 104952266, 104952268, 104956842, pfkmb (104966828).
  D-Fructose 1,6-bisphosphate <=> Glycerone phosphate + D-Glyceraldehyde 3-phosphate (R01068, EC 4.1.2.13). Catalysed by fructose-bisphosphate aldolase, class I: aldob (104946054), aldoa (104956722), aldoca (104963828), aldocb (104964670).
  D-Glyceraldehyde 3-phosphate <=> Glycerone phosphate (R01015, EC 5.3.1.1). Catalysed by triosephosphate isomerase (TIM): 104944869, tpi1b (104949839).
  D-Glyceraldehyde 3-phosphate <=> 3-Phospho-D-glyceroyl phosphate. D-Glyceraldehyde 3-phosphate + Orthophosphate + NAD+ <=> 3-Phospho-D-glyceroyl phosphate + NADH + H+ (R01061, EC 1.2.1.12). Catalysed by glyceraldehyde 3-phosphate dehydrogenase (phosphorylating): gapdh (104942925), 104962367; glyceraldehyde-3-phosphate dehydrogenase (phosphorylating), spermatogenic: gapdhs (104953298).
  D-Ribose 5-phosphate <=> 5-Phospho-alpha-D-ribose 1-diphosphate. ATP + D-Ribose 5-phosphate <=> AMP + 5-Phospho-alpha-D-ribose 1-diphosphate (R01049, EC 2.7.6.1). Catalysed by ribose-phosphate pyrophosphokinase: 104947322, prps1b (104958987).
  D-Ribose 5-phosphate <=> D-Ribulose 5-phosphate (R01056, EC 5.3.1.6). Catalysed by ribose 5-phosphate isomerase A: rpia (104941511).
  D-Glyceraldehyde 3-phosphate + Sedoheptulose 7-phosphate <=> D-Erythrose 4-phosphate + D-Fructose 6-phosphate. Sedoheptulose 7-phosphate + D-Glyceraldehyde 3-phosphate <=> D-Erythrose 4-phosphate + D-Fructose 6-phosphate (R08575, EC 2.2.1.2). Catalysed by transaldolase: taldo1 (104965053).
  D-Fructose 6-phosphate <=> D-Fructose 1,6-bisphosphate. D-Fructose 1,6-bisphosphate + H2O <=> D-Fructose 6-phosphate + Orthophosphate (R00762, EC 3.1.3.11). Catalysed by fructose-1,6-bisphosphatase I: 104953344, fbp2 (104955951), fbp1a (104955952).
  L-2-Aminoadipate <=> 2-Oxoadipate. L-2-Aminoadipate + 2-Oxoglutarate <=> 2-Oxoadipate + L-Glutamate (R01939, EC 2.6.1.39). Catalysed by kynurenine/2-aminoadipate aminotransferase: aadat (104951126).
  2-Oxoadipate <=> Glutaryl-CoA. 2-Oxoadipate + CoA + NAD+ <=> Glutaryl-CoA + CO2 + NADH + H+ (R01933, EC 1.2.1.-). Catalysed by 2-oxoglutarate dehydrogenase E2 component (dihydrolipoamide succinyltransferase): dlst, 104964429; 2-oxoadipate dehydrogenase E1 component: 104940829.
  Glutaryl-CoA <=> Crotonoyl-CoA. Glutaryl-CoA + Electron-transferring flavoprotein <=> Crotonoyl-CoA + Reduced electron-transferring flavoprotein + CO2 (R02488, EC 1.3.8.6). Catalysed by glutaryl-CoA dehydrogenase: gcdh (104942041), gcdha (104967895).
  L-2-Aminoadipate <=> L-2-Aminoadipate 6-semialdehyde. L-2-Aminoadipate 6-semialdehyde + NAD+ + H2O <=> L-2-Aminoadipate + NADH + H+ (R03102, EC 1.2.1.31). Catalysed by aldehyde dehydrogenase family 7 member A1: aldh7a1.
  L-2-Aminoadipate <=> L-2-Aminoadipate 6-semialdehyde. L-2-Aminoadipate 6-semialdehyde + NADP+ + H2O <=> L-2-Aminoadipate + NADPH + H+ (R03103, EC 1.2.1.31). Catalysed by aldehyde dehydrogenase family 7 member A1: aldh7a1.
  Cephalosporin C <=> (7R)-7-(5-Carboxy-5-oxopentanoyl)aminocephalosporinate. Cephalosporin C + H2O + Oxygen <=> (7R)-7-(5-Carboxy-5-oxopentanoyl)aminocephalosporinate + Ammonia + Hydrogen peroxide (R07400, EC 1.4.3.3). Catalysed by D-amino-acid oxidase: dao (104962061).
  S-Adenosyl-L-methionine <=> S-Adenosylmethioninamine. S-Adenosyl-L-methionine + H+ <=> S-Adenosylmethioninamine + CO2 (R00178, EC 4.1.1.50). Catalysed by S-adenosylmethionine decarboxylase: amd1 (104954211).
  L-Arginine <=> Urea + L-Ornithine. L-Arginine + H2O <=> L-Ornithine + Urea (R00551, EC 3.5.3.1). Catalysed by arginase: 104953154, arg1 (104953665).
  L-Arginine <=> L-Citrulline. 2 L-Arginine + 4 Oxygen + 3 NADPH + 3 H+ <=> 2 Nitric oxide + 2 L-Citrulline + 3 NADP+ + 4 H2O (R00557, EC 1.14.13.39). Catalysed by nitric-oxide synthase, brain: nos1 (104967506).
  Isocitrate <=> 2-Oxoglutarate. Isocitrate + NAD+ <=> 2-Oxoglutarate + CO2 + NADH + H+ (R00709, EC 1.1.1.41). Catalysed by isocitrate dehydrogenase (NAD+): idh3g (104946225), 104951613, idh3a (104953439), idh3b (104964856).
  Isocitrate <=> Oxalosuccinate. Isocitrate + NADP+ <=> Oxalosuccinate + NADPH + H+ (R01899, EC 1.1.1.42). Catalysed by isocitrate dehydrogenase: 104955727, idh2 (104964032).
  Oxalosuccinate <=> 2-Oxoglutarate. Oxalosuccinate <=> 2-Oxoglutarate + CO2 (R00268, EC 1.1.1.42). Catalysed by isocitrate dehydrogenase: 104955727, idh2.
  (S)-Malate <=> Fumarate. (S)-Malate <=> Fumarate + H2O (R01082, EC 4.2.1.2). Catalysed by fumarate hydratase, class II: fh (104950031).
  D-Glucose 1-phosphate <=> alpha-D-Glucose 6-phosphate (R00959, EC 5.4.2.2). Catalysed by phosphoglucomutase: 104948953, pgm1 (104962117); phosphoglucomutase / phosphopentomutase: pgm2 (104951398).
  beta-D-Glucose 6-phosphate <=> D-Glucono-1,5-lactone 6-phosphate. beta-D-Glucose 6-phosphate + NADP+ <=> D-Glucono-1,5-lactone 6-phosphate + NADPH + H+ (R02736, EC 1.1.1.363, 1.1.1.49). Catalysed by glucose-6-phosphate 1-dehydrogenase: g6pd (104952767), 104967526; hexose-6-phosphate dehydrogenase: h6pd (104956358).
  D-Glucono-1,5-lactone 6-phosphate <=> 6-Phospho-D-gluconate. D-Glucono-1,5-lactone 6-phosphate + H2O <=> 6-Phospho-D-gluconate (R02035, EC 3.1.1.31). Catalysed by 6-phosphogluconolactonase: pgls (104952503); hexose-6-phosphate dehydrogenase: h6pd.
  6-Phospho-D-gluconate <=> D-Ribulose 5-phosphate. 6-Phospho-D-gluconate + NADP+ <=> D-Ribulose 5-phosphate + CO2 + NADPH + H+ (R01528, EC 1.1.1.44). Catalysed by 6-phosphogluconate dehydrogenase: pgd (104954116).
  6-Phospho-D-gluconate <=> D-Ribulose 5-phosphate. 6-Phospho-D-gluconate + NAD+ <=> D-Ribulose 5-phosphate + CO2 + NADH + H+ (R10221, EC 1.1.1.343). Catalysed by 6-phosphogluconate dehydrogenase: pgd.
  beta-D-Glucose 6-phosphate <=> D-Glucono-1,5-lactone 6-phosphate. beta-D-Glucose 6-phosphate + NAD+ <=> D-Glucono-1,5-lactone 6-phosphate + NADH + H+ (R10907, EC 1.1.1.363). Catalysed by glucose-6-phosphate 1-dehydrogenase: g6pd, 104967526.
  D-Glucose 1-phosphate <=> D-Glucose 6-phosphate (R08639, EC 5.4.2.2). Catalysed by phosphoglucomutase: 104948953, pgm1.
  D-Glucose 6-phosphate <=> D-Glucose. ATP + D-Glucose <=> ADP + D-Glucose 6-phosphate (R00299, EC 2.7.1.1, 2.7.1.2). Catalysed by hexokinase: hk1 (104947367), 104947841, 104952050, 104968313; glucokinase: gck (104956790).
  D-Glucono-1,5-lactone <=> D-Gluconic acid. D-Glucono-1,5-lactone + H2O <=> D-Gluconic acid (R01519, EC 3.1.1.17). Catalysed by gluconolactonase: rgn (104961844).
  D-Gluconic acid <=> 6-Phospho-D-gluconate. ATP + D-Gluconic acid <=> ADP + 6-Phospho-D-gluconate (R01737, EC 2.7.1.12). Catalysed by gluconokinase: idnk (104966897).
  D-Glucose 6-phosphate <=> D-Glucose. D-Glucose 6-phosphate + H2O <=> D-Glucose + Orthophosphate (R00303, EC 3.1.3.9). Catalysed by glucose-6-phosphatase: g6pc3 (104956063), 104966242.
  D-Glucose 6-phosphate <=> 1D-myo-Inositol 3-phosphate (R07324, EC 5.5.1.4). Catalysed by myo-inositol-1-phosphate synthase: isyna1 (104967389).
  1D-myo-Inositol 3-phosphate <=> myo-Inositol. 1D-myo-Inositol 3-phosphate + H2O <=> myo-Inositol + Orthophosphate (R01187, EC 3.1.3.25). Catalysed by myo-inositol-1(or 4)-monophosphatase: 104946573.
  Starch <=> D-Glucose 1-phosphate. Starch + Orthophosphate <=> Amylose + D-Glucose 1-phosphate (R02111, EC 2.4.1.1). Catalysed by glycogen phosphorylase: 104959819; glycogen debranching enzyme: 104947281, agla (104957520).
  Starch <=> Maltose + Dextrin. Starch <=> Dextrin + Maltose (R02112, EC 3.2.1.1). Catalysed by alpha-amylase: 104957225.
  Maltodextrin <=> Maltose. Maltodextrin + H2O <=> Maltose (R11262, EC 3.2.1.1). Catalysed by alpha-amylase: 104957225.
  alpha,alpha-Trehalose <=> D-Glucose. alpha,alpha-Trehalose + H2O <=> 2 D-Glucose (R00010, EC 3.2.1.28). Catalysed by alpha,alpha-trehalase: treh (104946852).
  Succinate <=> Succinyl-CoA. GTP + Succinate + CoA <=> GDP + Orthophosphate + Succinyl-CoA (R00432, EC 6.2.1.4). Catalysed by succinyl-CoA synthetase alpha subunit: suclg1 (104953004).
  Succinate <=> Succinyl-CoA. ITP + Succinate + CoA <=> IDP + Orthophosphate + Succinyl-CoA (R00727, EC 6.2.1.4). Catalysed by succinyl-CoA synthetase alpha subunit: suclg1.
  Succinate <=> Fumarate. Quinone + Succinate <=> Hydroquinone + Fumarate (R02164, EC 1.3.5.1). Catalysed by succinate dehydrogenase (ubiquinone) flavoprotein subunit: sdha (104952821); succinate dehydrogenase (ubiquinone) iron-sulfur subunit: sdhb (104949017), sdhb (104959019); succinate dehydrogenase (ubiquinone) cytochrome b560 subunit: sdhc (104955460); succinate dehydrogenase (ubiquinone) membrane anchor subunit: sdhdb (104945632).
  L-Threonine <=> Glycine. L-Threonine <=> Glycine + Acetaldehyde (R00751, EC 4.1.2.48). Catalysed by threonine aldolase: tha1 (104967451).
  L-Threonine <=> 2-Oxobutanoate. L-Threonine <=> 2-Oxobutanoate + Ammonia (R00996, EC 4.3.1.19). Catalysed by threonine dehydratase: 104954364; L-serine/L-threonine ammonia-lyase: sdsl, sds.
  Fe-coproporphyrin III <=> Coproporphyrin III. Fe-coproporphyrin III + 2 H+ <=> Coproporphyrin III + Fe2+ (R11329, EC 4.99.1.9). Catalysed by protoporphyrin/coproporphyrin ferrochelatase: fech.
  Cadaverine <=> 5-Aminopentanal. Cadaverine + H2O + Oxygen <=> 5-Aminopentanal + Ammonia + Hydrogen peroxide (R06740, EC 1.4.3.21). Catalysed by primary-amine oxidase: aoc2.
  AMP <=> ADP. ADP + H2O <=> AMP + Orthophosphate (R00122, EC 3.6.1.5). Catalysed by apyrase: entpd1, entpd3.
  AMP <=> ADP. ATP + AMP <=> 2 ADP (R00127, EC 2.7.4.3). Catalysed by adenylate kinase: ak4 (104944333), ak1 (104961828), 104966482; adenylate kinase: ak6 (104943912); adenylate/nucleoside-diphosphate kinase: ak9.
  AMP <=> IMP. AMP + H2O <=> IMP + Ammonia (R00181, EC 3.5.4.6). Catalysed by AMP deaminase: 104950936, ampd2b (104960100), ampd3a (104962968), 104964542, ampd1 (104966048).
  IMP <=> 1-(5'-Phosphoribosyl)-5-formamido-4-imidazolecarboxamide. IMP + H2O <=> 1-(5'-Phosphoribosyl)-5-formamido-4-imidazolecarboxamide (R01127, EC 3.5.4.10). Catalysed by phosphoribosylaminoimidazolecarboxamide formyltransferase / IMP cyclohydrolase: atic (104967071).
  IMP <=> Xanthosine 5'-phosphate. IMP + NAD+ + H2O <=> Xanthosine 5'-phosphate + NADH + H+ (R01130, EC 1.1.1.205). Catalysed by IMP dehydrogenase: 104943431, 104948757, impdh1a (104965117), impdh1b (104968094).
  Xanthosine 5'-phosphate <=> Xanthine. Xanthosine 5'-phosphate + Diphosphate <=> Xanthine + 5-Phospho-alpha-D-ribose 1-diphosphate (R02142, EC 2.4.2.8). Catalysed by hypoxanthine phosphoribosyltransferase: hprt1 (104944542), hprt1l (104956542).
  Xanthosine 5'-phosphate <=> Xanthosine. Xanthosine 5'-phosphate + H2O <=> Xanthosine + Orthophosphate (R02719, EC 3.1.3.5). Catalysed by 5'-nucleotidase: 104946496, 104949719, 104957953, nt5c2l1 (104961026), nt5c1ab (104963681), nt5c2 (104967120), 104967381; 5'-nucleotidase: nt5e (104945544).
  Xanthosine <=> Xanthine. Xanthosine + Orthophosphate <=> Xanthine + alpha-D-Ribose 1-phosphate (R02297, EC 2.4.2.1). Catalysed by purine-nucleoside phosphorylase: pnp (104942482), 104951009, 104951235, 104959946.
  AMP <=> ADP. Nucleoside triphosphate + AMP <=> NDP + ADP (R00333, EC 2.7.4.10). Catalysed by nucleoside-triphosphate--adenylate kinase: ak3 (104967885).
  L-Asparagine <=> L-Aspartate. L-Asparagine + H2O <=> L-Aspartate + Ammonia (R00485, EC 3.5.1.1). Catalysed by L-asparaginase / beta-aspartyl-peptidase: 104941245.
  Sulfate <=> Adenylyl sulfate. ATP + Sulfate <=> Diphosphate + Adenylyl sulfate (R00529, EC 2.7.7.4). Catalysed by 3'-phosphoadenosine 5'-phosphosulfate synthase: 104953586, 104953588, 104956664.
  N-Acetylornithine <=> L-Ornithine. N-Acetylornithine + H2O <=> Acetate + L-Ornithine (R00669, EC 3.5.1.14). Catalysed by aminoacylase: acy1 (104967510).
  (S)-Lactate <=> Pyruvate. (S)-Lactate + NAD+ <=> Pyruvate + NADH + H+ (R00703, EC 1.1.1.27). Catalysed by L-lactate dehydrogenase: ldha (104948055), ldhba (104961086), 104964144.
  Ethanol <=> Acetaldehyde. Ethanol + NADP+ <=> Acetaldehyde + NADPH + H+ (R00746, EC 1.1.1.2). Catalysed by alcohol dehydrogenase (NADP+): akr1a1a (104947807), akr1a1b (104956412).
  Ethanol <=> Acetaldehyde. Ethanol + NAD+ <=> Acetaldehyde + NADH + H+ (R00754, EC 1.1.1.1). Catalysed by S-(hydroxymethyl)glutathione dehydrogenase / alcohol dehydrogenase: 104955196, 104956216, 104956960, adh5 (104964166), 104964167, 104964173.
  5-Phosphoribosylamine <=> 5-Phospho-alpha-D-ribose 1-diphosphate. 5-Phosphoribosylamine + Diphosphate + L-Glutamate <=> L-Glutamine + 5-Phospho-alpha-D-ribose 1-diphosphate + H2O (R01072, EC 2.4.2.14). Catalysed by amidophosphoribosyltransferase: ppat (104947088).
  L-Leucine <=> 4-Methyl-2-oxopentanoate. L-Leucine + 2-Oxoglutarate <=> 4-Methyl-2-oxopentanoate + L-Glutamate (R01090, EC 2.6.1.42). Catalysed by branched-chain amino acid aminotransferase: bcat2.
  Butanoyl-CoA <=> Crotonoyl-CoA. Butanoyl-CoA + FAD <=> FADH2 + Crotonoyl-CoA (R01175, EC 1.3.3.6, 1.3.8.1, 1.3.8.7). Catalysed by acyl-CoA oxidase: acox1; butyryl-CoA dehydrogenase: acads (104954167); acyl-CoA dehydrogenase: acadm (104961847); short-chain 2-methylacyl-CoA dehydrogenase: acadsb (104954036).
  alpha-D-Glucose <=> beta-D-Glucose (R01602, EC 5.1.3.3). Catalysed by aldose 1-epimerase: galm (104946742).
  beta-D-Glucose <=> beta-D-Glucose 6-phosphate. ATP + beta-D-Glucose <=> ADP + beta-D-Glucose 6-phosphate (R01600, EC 2.7.1.1, 2.7.1.2). Catalysed by hexokinase: hk1, 104947841, 104952050, 104968313; glucokinase: gck.
  beta-D-Glucose <=> beta-D-Glucose 6-phosphate. beta-D-Glucose + ADP <=> beta-D-Glucose 6-phosphate + AMP (R09086, EC 2.7.1.147). Catalysed by ADP-dependent glucokinase: 104950977, adpgk2 (104966691).
  alpha-D-Glucose <=> alpha-D-Glucose 6-phosphate. ATP + alpha-D-Glucose <=> ADP + alpha-D-Glucose 6-phosphate (R01786, EC 2.7.1.1, 2.7.1.2). Catalysed by hexokinase: hk1, 104947841, 104952050, 104968313; glucokinase: gck.
  (S)-3-Hydroxybutanoyl-CoA <=> Acetoacetyl-CoA. (S)-3-Hydroxybutanoyl-CoA + NAD+ <=> Acetoacetyl-CoA + NADH + H+ (R01975, EC 1.1.1.35). Catalysed by 3-hydroxyacyl-CoA dehydrogenase: hadh (104953566); enoyl-CoA hydratase / 3-hydroxyacyl-CoA dehydrogenase / 3,2-trans-enoyl-CoA isomerase: ehhadh (104957955).
  2-Hexaprenyl-3-methyl-5-hydroxy-6-methoxy-1,4-benzoquinone <=> Ubiquinone-6. 2-Hexaprenyl-3-methyl-5-hydroxy-6-methoxy-1,4-benzoquinone + S-Adenosyl-L-methionine <=> Ubiquinone-6 + S-Adenosyl-L-homocysteine (R02175, EC 2.1.1.64). Catalysed by polyprenyldihydroxybenzoate methyltransferase / 3-demethylubiquinol 3-O-methyltransferase: coq3.
  Bilirubin <=> Bilirubin beta-diglucuronide. 2 UDP-glucuronate + Bilirubin <=> 2 UDP + Bilirubin beta-diglucuronide (R02389, EC 2.4.1.17). Catalysed by glucuronosyltransferase: 104941011, 104950571, 104953400, 104956257, 104958159, 104960206.
  Bilirubin beta-diglucuronide <=> D-Urobilinogen. Bilirubin beta-diglucuronide + 2 H2O + 3 Reduced acceptor <=> D-Urobilinogen + 2 D-Glucuronate + 3 Acceptor (R04979, EC 3.2.1.31). Catalysed by beta-glucuronidase: gusb (104964597).
  Bilirubin <=> Biliverdin. Bilirubin + NAD+ <=> Biliverdin + NADH + H+ (R02391, EC 1.3.1.24). Catalysed by biliverdin reductase / flavin reductase: blvrb (104965039).
  Bilirubin <=> Biliverdin. Bilirubin + NADP+ <=> Biliverdin + NADPH + H+ (R02393, EC 1.3.1.24). Catalysed by biliverdin reductase / flavin reductase: blvrb.
  Prunasin <=> Mandelonitrile. Prunasin + H2O <=> Mandelonitrile + D-Glucose (R02558, EC 3.2.1.21). Catalysed by beta-glucosidase: gba3.
  Long-chain acyl-CoA <=> Long-chain fatty acid. Long-chain acyl-CoA + H2O <=> Long-chain fatty acid + CoA (R09450, EC 3.1.2.2). Catalysed by acyl-coenzyme A thioesterase 1/2/4: 104940910, 104958218, 104958462; acyl-coenzyme A thioesterase THEM4: them4 (104959154); acyl-coenzyme A thioesterase 7: acot7 (104945179).
  Prunasin <=> Amygdalin. Prunasin + D-Glucose <=> Amygdalin + H2O (R02985, EC 3.2.1.21). Catalysed by beta-glucosidase: gba3.
  (S)-3-Hydroxybutanoyl-CoA <=> Crotonoyl-CoA. (S)-3-Hydroxybutanoyl-CoA <=> Crotonoyl-CoA + H2O (R03026, EC 4.2.1.17). Catalysed by enoyl-CoA hydratase: echs1 (104961349); enoyl-CoA hydratase / 3-hydroxyacyl-CoA dehydrogenase / 3,2-trans-enoyl-CoA isomerase: ehhadh; enoyl-CoA hydratase / long-chain 3-hydroxyacyl-CoA dehydrogenase: hadhab (104942173).
  (S)-2-Methylbutanoyl-CoA <=> 2-Methylbut-2-enoyl-CoA. (S)-2-Methylbutanoyl-CoA + Acceptor <=> 2-Methylbut-2-enoyl-CoA + Reduced acceptor (R03172, EC 1.3.8.1, 1.3.8.5, 1.3.8.7). Catalysed by butyryl-CoA dehydrogenase: acads; acyl-CoA dehydrogenase: acadm; short-chain 2-methylacyl-CoA dehydrogenase: acadsb.
  Lathosterol <=> 5alpha-Cholest-8-en-3beta-ol (R03353, EC 5.3.3.5). Catalysed by cholestenol Delta-isomerase: ebp.
  Calcidiol <=> Vitamin D3. Calcidiol + [Oxidized NADPH---hemoprotein reductase] + H2O <=> Vitamin D3 + [Reduced NADPH---hemoprotein reductase] + Oxygen (R03611, EC 1.14.14.24). Catalysed by vitamin D 25-hydroxylase: cyp2r1 (104965174).
  5'-Phosphoribosyl-N-formylglycinamide <=> 2-(Formamido)-N1-(5'-phosphoribosyl)acetamidine. ATP + 5'-Phosphoribosyl-N-formylglycinamide + L-Glutamine + H2O <=> ADP + Orthophosphate + 2-(Formamido)-N1-(5'-phosphoribosyl)acetamidine + L-Glutamate (R04463, EC 6.3.5.3). Catalysed by phosphoribosylformylglycinamidine synthase: pfas (104959170).
  1-(5-Phospho-D-ribosyl)-5-amino-4-imidazolecarboxylate <=> Aminoimidazole ribotide. 1-(5-Phospho-D-ribosyl)-5-amino-4-imidazolecarboxylate <=> Aminoimidazole ribotide + CO2 (R04209, EC 4.1.1.21). Catalysed by phosphoribosylaminoimidazole carboxylase / phosphoribosylaminoimidazole-succinocarboxamide synthase: paics (104947087).
  1-(5-Phospho-D-ribosyl)-5-amino-4-imidazolecarboxylate <=> 1-(5'-Phosphoribosyl)-5-amino-4-(N-succinocarboxamide)-imidazole. ATP + 1-(5-Phospho-D-ribosyl)-5-amino-4-imidazolecarboxylate + L-Aspartate <=> ADP + Orthophosphate + 1-(5'-Phosphoribosyl)-5-amino-4-(N-succinocarboxamide)-imidazole (R04591, EC 6.3.2.6). Catalysed by phosphoribosylaminoimidazole carboxylase / phosphoribosylaminoimidazole-succinocarboxamide synthase: paics.
  1-(5'-Phosphoribosyl)-5-amino-4-(N-succinocarboxamide)-imidazole <=> 1-(5'-Phosphoribosyl)-5-amino-4-imidazolecarboxamide. 1-(5'-Phosphoribosyl)-5-amino-4-(N-succinocarboxamide)-imidazole <=> Fumarate + 1-(5'-Phosphoribosyl)-5-amino-4-imidazolecarboxamide (R04559, EC 4.3.2.2). Catalysed by adenylosuccinate lyase: adsl (104967844).
  1-(5'-Phosphoribosyl)-5-amino-4-imidazolecarboxamide <=> 1-(5'-Phosphoribosyl)-5-formamido-4-imidazolecarboxamide. 10-Formyltetrahydrofolate + 1-(5'-Phosphoribosyl)-5-amino-4-imidazolecarboxamide <=> Tetrahydrofolate + 1-(5'-Phosphoribosyl)-5-formamido-4-imidazolecarboxamide (R04560, EC 2.1.2.3). Catalysed by phosphoribosylaminoimidazolecarboxamide formyltransferase / IMP cyclohydrolase: atic.
  (2S,3S)-3-Hydroxy-2-methylbutanoyl-CoA <=> 2-Methylacetoacetyl-CoA. (2S,3S)-3-Hydroxy-2-methylbutanoyl-CoA + NAD+ <=> 2-Methylacetoacetyl-CoA + NADH + H+ (R04203, EC 1.1.1.35). Catalysed by 3-hydroxyacyl-CoA dehydrogenase: hadh; enoyl-CoA hydratase / 3-hydroxyacyl-CoA dehydrogenase / 3,2-trans-enoyl-CoA isomerase: ehhadh.
  (2S,3S)-3-Hydroxy-2-methylbutanoyl-CoA <=> 2-Methylbut-2-enoyl-CoA. (2S,3S)-3-Hydroxy-2-methylbutanoyl-CoA <=> 2-Methylbut-2-enoyl-CoA + H2O (R04204, EC 4.2.1.17). Catalysed by enoyl-CoA hydratase: echs1; enoyl-CoA hydratase / 3-hydroxyacyl-CoA dehydrogenase / 3,2-trans-enoyl-CoA isomerase: ehhadh; enoyl-CoA hydratase / long-chain 3-hydroxyacyl-CoA dehydrogenase: hadhab.
  1,7-Dimethylxanthine <=> 5-Acetylamino-6-formylamino-3-methyluracil (R07940, EC 2.3.1.5). Catalysed by arylamine N-acetyltransferase: 104955050.
  alpha-D-Glucose <=> alpha-D-Glucose 6-phosphate. alpha-D-Glucose + ADP <=> alpha-D-Glucose 6-phosphate + AMP (R09085, EC 2.7.1.147). Catalysed by ADP-dependent glucokinase: 104950977, adpgk2.
  Very-long-chain (3R)-3-hydroxyacyl-CoA <=> Very-long-chain 3-oxoacyl-CoA. Very-long-chain (3R)-3-hydroxyacyl-CoA + NADP+ <=> Very-long-chain 3-oxoacyl-CoA + NADPH + H+ (R10826, EC 1.1.1.330). Catalysed by 17beta-estradiol 17-dehydrogenase / very-long-chain 3-oxoacyl-CoA reductase: 104954434.
  Very-long-chain (3R)-3-hydroxyacyl-CoA <=> Very-long-chain trans-2,3-dehydroacyl-CoA. Very-long-chain (3R)-3-hydroxyacyl-CoA <=> Very-long-chain trans-2,3-dehydroacyl-CoA + H2O (R10827, EC 4.2.1.134). Catalysed by very-long-chain (3R)-3-hydroxyacyl-CoA dehydratase: 104949190, hacd1 (104950795), hacd4 (104966220), ptplad1 (104966911).
  Very-long-chain trans-2,3-dehydroacyl-CoA <=> Very-long-chain acyl-CoA. Very-long-chain acyl-CoA + NADP+ <=> Very-long-chain trans-2,3-dehydroacyl-CoA + NADPH + H+ (R10828, EC 1.3.1.93). Catalysed by very-long-chain enoyl-CoA reductase: 104943218.
  UDP-glucose <=> D-Glucose 1-phosphate. UDP-glucose + H2O <=> UMP + D-Glucose 1-phosphate (R00287, EC 3.6.1.9). Catalysed by ectonucleotide pyrophosphatase/phosphodiesterase family member 1/3: 104951554.
  UDP-glucose <=> D-Glucose 1-phosphate. UTP + D-Glucose 1-phosphate <=> Diphosphate + UDP-glucose (R00289, EC 2.7.7.9). Catalysed by UTP--glucose-1-phosphate uridylyltransferase: ugp2b (104942006).
  UDP-glucose <=> Amylose. UDP-glucose + Amylose <=> UDP + Amylose (R00292, EC 2.4.1.11). Catalysed by glycogen synthase: gys1 (104942714), gys2 (104961097); glycogenin: gyg2 (104951986), 104958466, 104961965.
  D-Fructose <=> D-Fructose 6-phosphate. ATP + D-Fructose <=> ADP + D-Fructose 6-phosphate (R00760, EC 2.7.1.1). Catalysed by hexokinase: hk1, 104947841, 104952050, 104968313.
  Sucrose <=> D-Fructose. Sucrose + H2O <=> D-Fructose + D-Glucose (R00801, EC 3.2.1.20). Catalysed by lysosomal alpha-glucosidase: gaa2 (104949822), gaa (104964793).
  (S)-3-Methyl-2-oxopentanoic acid + Enzyme N6-(lipoyl)lysine <=> [Dihydrolipoyllysine-residue (2-methylpropanoyl)transferase] S-(2-methylbutanoyl)dihydrolipoyllysine + CO2 (R04225, EC 1.2.4.4). Catalysed by 2-oxoisovalerate dehydrogenase E1 component subunit alpha: bckdha (104941573).

[Other genes on the map]
  pdhx (104963724): dihydrolipoamide dehydrogenase-binding protein of pyruvate dehydrogenase complex [K13997]

[Modules complete in this genome]
  C10-C20 isoprenoid biosynthesis, non-plant eukaryotes (M00367)
  Heme biosynthesis, animals and fungi, glycine => heme (M00868)
